Pathway: Lysine degradation - Pseudomonas paraeruginosa
KEGG pathway ppaa00310
Organism: Pseudomonas paraeruginosa (Prokaryotes > Bacteria > other Gammaproteobacteria > Pseudomonas)
Genes are placed on KEGG's reference pathway by orthology. The organism may not use every step.
Only part of this genome's gene assignments is listed here.
Class: Metabolism > Amino acid metabolism

Lysine degradation, bacteria, L-lysine => glutarate => succinate/acetyl-CoA (module M00957, partly present):
1. L-Lysine => 5-Aminopentanamide. L-Lysine + Oxygen <=> 5-Aminopentanamide + CO2 + H2O (R00449, EC 1.13.12.2). Catalysed by lysine 2-monooxygenase: B7D75_14515.
2. 5-Aminopentanamide => 5-Aminopentanoate. Reaction R02273.
3. 5-Aminopentanoate <=> 5-Oxopentanoate. 5-Aminopentanoate + 2-Oxoglutarate <=> 5-Oxopentanoate + L-Glutamate (R02274, EC 2.6.1.48). Catalysed by 5-aminovalerate/4-aminobutyrate aminotransferase: B7D75_01310.
4. 5-Oxopentanoate <=> Glutarate. 5-Oxopentanoate + NAD+ + H2O <=> Glutarate + NADH + H+ (R02401, EC 1.2.1.20). Catalysed by succinate-semialdehyde dehydrogenase / glutarate-semialdehyde dehydrogenase: B7D75_01300, B7D75_22325.
5. Glutarate + 2-Oxoglutarate => (S)-2-Hydroxyglutarate + Succinate. Reaction R12216.
6. (S)-2-Hydroxyglutarate => 2-Oxoglutarate. Reaction R12217.
7. From the product of step 4: Glutarate => Glutaryl-CoA. Reaction R13035.
8. Glutaryl-CoA => Crotonoyl-CoA. Glutaryl-CoA + Electron-transferring flavoprotein <=> Crotonoyl-CoA + Reduced electron-transferring flavoprotein + CO2 (R02488, EC 1.3.8.6). Catalysed by glutaryl-CoA dehydrogenase: B7D75_02250.
9. Crotonoyl-CoA => (S)-3-Hydroxybutanoyl-CoA. (S)-3-Hydroxybutanoyl-CoA <=> Crotonoyl-CoA + H2O (R03026, EC 4.2.1.17). Catalysed by enoyl-CoA hydratase: B7D75_16735; 3-hydroxyacyl-CoA dehydrogenase / enoyl-CoA hydratase / 3-hydroxybutyryl-CoA epimerase: B7D75_16360; 3-hydroxyacyl-CoA dehydrogenase / enoyl-CoA hydratase / 3-hydroxybutyryl-CoA epimerase / enoyl-CoA isomerase: fadB (B7D75_10100).
10. (S)-3-Hydroxybutanoyl-CoA <=> Acetoacetyl-CoA. (S)-3-Hydroxybutanoyl-CoA + NAD+ <=> Acetoacetyl-CoA + NADH + H+ (R01975, EC 1.1.1.35). Catalysed by 3-hydroxyacyl-CoA dehydrogenase / enoyl-CoA hydratase / 3-hydroxybutyryl-CoA epimerase: B7D75_16360; 3-hydroxyacyl-CoA dehydrogenase / enoyl-CoA hydratase / 3-hydroxybutyryl-CoA epimerase / enoyl-CoA isomerase: fadB.
11. Acetoacetyl-CoA => Acetyl-CoA. 2 Acetyl-CoA <=> CoA + Acetoacetyl-CoA (R00238, EC 2.3.1.9). Catalysed by acetyl-CoA C-acetyltransferase: B7D75_05125, B7D75_12400, B7D75_14990, B7D75_16365, B7D75_24825.

Further reactions:
- Delta1-Piperideine-2-carboxylate => L-Pipecolate. L-Pipecolate + NADP+ <=> Delta1-Piperideine-2-carboxylate + NADPH + H+ (R02203, EC 1.5.1.21). Catalysed by delta1-piperideine-2-carboxylate reductase: B7D75_18920.
- L-2-Aminoadipate 6-semialdehyde <=> L-2-Aminoadipate (R13037). Catalysed by L-aminoadipate-semialdehyde dehydrogenase: B7D75_19920.
- [Dihydrolipoyllysine-residue succinyltransferase] S-glutaryldihydrolipoyllysine => Glutaryl-CoA. Glutaryl-CoA + Enzyme N6-(dihydrolipoyl)lysine <=> CoA + [Dihydrolipoyllysine-residue succinyltransferase] S-glutaryldihydrolipoyllysine (R02571, EC 2.3.1.61). Catalysed by 2-oxoglutarate dehydrogenase E2 component (dihydrolipoamide succinyltransferase): B7D75_16950.
- Enzyme N6-(dihydrolipoyl)lysine => Enzyme N6-(lipoyl)lysine. Enzyme N6-(dihydrolipoyl)lysine + NAD+ <=> Enzyme N6-(lipoyl)lysine + NADH + H+ (R07618, EC 1.8.1.4). Catalysed by dihydrolipoyl dehydrogenase: lpdA (B7D75_13715), lpdA (B7D75_16945).
- 4-Trimethylammoniobutanal => 4-Trimethylammoniobutanoate. 4-Trimethylammoniobutanal + NAD+ + H2O <=> 4-Trimethylammoniobutanoate + NADH + H+ (R03283, EC 1.2.1.3). Catalysed by aldehyde dehydrogenase (NAD+): B7D75_17815, B7D75_25485.
